# Thiamine metabolism - Corynebacterium ulcerans 05146
KEGG pathway cuz00730
Organism: Corynebacterium ulcerans 05146 (Prokaryotes > Bacteria > Actinomycetota > Corynebacterium)
The steps and any description are KEGG's general ones. This genome's genes are matched to them by orthology.
Only part of this genome's gene assignments is listed here.
Class: Metabolism > Metabolism of cofactors and vitamins

[Thiamine biosynthesis, prokaryotes, AIR (+ DXP/glycine) => TMP/TPP (module M00895, partly present)]
Step 1: Sulfur-carrier protein => Adenylyl-[sulfur-carrier protein]. Reaction R07459.
Step 2: Adenylyl-[sulfur-carrier protein] => Thiocarboxy-[sulfur-carrier protein]. Reaction R07461.
Step 3: New starting compound: Glycine => Iminoglycine. Glycine + Oxygen <=> Iminoglycine + Hydrogen peroxide (R07463, EC 1.4.3.19). Catalysed by glycine oxidase: thiO (Cul05146_1468).
Step 4: 1-Deoxy-D-xylulose 5-phosphate + Iminoglycine + Thiocarboxy-[sulfur-carrier protein] => 2-[(2R,5Z)-2-Carboxy-4-methylthiazol-5(2H)-ylidene]ethyl phosphate. 1-Deoxy-D-xylulose 5-phosphate + Iminoglycine + Thiocarboxy-[sulfur-carrier protein] <=> 2-[(2R,5Z)-2-Carboxy-4-methylthiazol-5(2H)-ylidene]ethyl phosphate + Sulfur-carrier protein + 2 H2O (R10247, EC 2.8.1.10). Catalysed by thiazole synthase: thiG (Cul05146_1470).
Step 5: 2-[(2R,5Z)-2-Carboxy-4-methylthiazol-5(2H)-ylidene]ethyl phosphate => 2-(2-Carboxy-4-methylthiazol-5-yl)ethyl phosphate. Reaction R09977.
Step 6: New starting compound: Aminoimidazole ribotide => 4-Amino-2-methyl-5-(phosphooxymethyl)pyrimidine. Aminoimidazole ribotide + S-Adenosyl-L-methionine <=> 4-Amino-2-methyl-5-(phosphooxymethyl)pyrimidine + 5'-Deoxyadenosine + L-Methionine + Formate + CO (R03472, EC 4.1.99.17). Catalysed by phosphomethylpyrimidine synthase: thiC (Cul05146_1466).
Step 7: 4-Amino-2-methyl-5-(phosphooxymethyl)pyrimidine => 4-Amino-5-hydroxymethyl-2-methylpyrimidine diphosphate. ATP + 4-Amino-2-methyl-5-(phosphooxymethyl)pyrimidine <=> ADP + 4-Amino-5-hydroxymethyl-2-methylpyrimidine diphosphate (R04509, EC 2.7.4.7). Catalysed by hydroxymethylpyrimidine/phosphomethylpyrimidine kinase: thiD (Cul05146_1472).
Step 8: 4-Amino-5-hydroxymethyl-2-methylpyrimidine diphosphate + 2-(2-Carboxy-4-methylthiazol-5-yl)ethyl phosphate => Thiamin monophosphate. 4-Amino-5-hydroxymethyl-2-methylpyrimidine diphosphate + 2-(2-Carboxy-4-methylthiazol-5-yl)ethyl phosphate <=> Thiamin monophosphate + Diphosphate + CO2 (R10712, EC 2.5.1.3). Catalysed by thiamine-phosphate pyrophosphorylase: thiE (Cul05146_1467).
Step 9: Thiamin monophosphate => Thiamin diphosphate. ATP + Thiamin monophosphate <=> ADP + Thiamin diphosphate (R00617, EC 2.7.4.16). Catalysed by thiamine-monophosphate kinase: thiL (Cul05146_1044).

[Thiamine salvage pathway, HMP/HET => TMP (module M00899, partly present)]
Step 1: 5-(2-Hydroxyethyl)-4-methylthiazole => 4-Methyl-5-(2-phosphooxyethyl)thiazole. Reaction R04448.
Step 2: New starting compound: 4-Amino-5-hydroxymethyl-2-methylpyrimidine => 4-Amino-2-methyl-5-(phosphooxymethyl)pyrimidine. ATP + 4-Amino-5-hydroxymethyl-2-methylpyrimidine <=> ADP + 4-Amino-2-methyl-5-(phosphooxymethyl)pyrimidine (R03471, EC 2.7.1.49). Catalysed by hydroxymethylpyrimidine/phosphomethylpyrimidine kinase: thiD.
Step 3: 4-Amino-2-methyl-5-(phosphooxymethyl)pyrimidine => 4-Amino-5-hydroxymethyl-2-methylpyrimidine diphosphate. Reaction R04509 (thiD), as in step 7 of module M00895.
Step 4: 4-Amino-5-hydroxymethyl-2-methylpyrimidine diphosphate + 4-Methyl-5-(2-phosphooxyethyl)thiazole => Thiamin monophosphate. 4-Amino-5-hydroxymethyl-2-methylpyrimidine diphosphate + 4-Methyl-5-(2-phosphooxyethyl)thiazole <=> Diphosphate + Thiamin monophosphate (R03223, EC 2.5.1.3). Catalysed by thiamine-phosphate pyrophosphorylase: thiE.

[Further reactions]
- Thiamin monophosphate => Thiamine. Thiamin monophosphate + H2O <=> Thiamine + Orthophosphate (R02135, EC 3.1.3.100). Catalysed by ribosome biogenesis GTPase / thiamine phosphate phosphatase: rsgA (Cul05146_0621).
- Thiamin diphosphate => Thiamin monophosphate. Thiamin diphosphate + H2O <=> Thiamin monophosphate + Orthophosphate (R00615, EC 3.6.1.-). Catalysed by ribosome biogenesis GTPase / thiamine phosphate phosphatase: rsgA.
- Thiamin diphosphate => Thiamin triphosphate. Thiamin diphosphate + ADP <=> Thiamin triphosphate + AMP (R11319, EC 2.7.4.3). Catalysed by adenylate kinase: adk (Cul05146_0468).
- D-Glyceraldehyde 3-phosphate + Pyruvate => 1-Deoxy-D-xylulose 5-phosphate. Pyruvate + D-Glyceraldehyde 3-phosphate <=> 1-Deoxy-D-xylulose 5-phosphate + CO2 (R05636, EC 2.2.1.7). Catalysed by 1-deoxy-D-xylulose-5-phosphate synthase: dxs (Cul05146_1341).
- [Enzyme]-cysteine + L-Cysteine => [Enzyme]-S-sulfanylcysteine. [Enzyme]-cysteine + L-Cysteine <=> [Enzyme]-S-sulfanylcysteine + L-Alanine (R07460, EC 2.8.1.7). Catalysed by cysteine desulfurase: nifS (Cul05146_0978).
